AGORA2 Escherichia coli KTE76: Sphingolipid metabolism
Organism: Escherichia coli KTE76
13 reactions and 8 genes.

reaction | equation | compartment | EC | gene rule | PMID
N-Acetyl-D-galactosaminyl-(N-acetylneuraminyl)-D-galactosyl-D-glucosylceramide Hydrolase | N-Acetyl-D-galactosaminyl-1,4-beta-N-acetylneuraminyl-2,3-alpha-D- galactosyl-1,4-beta-D-glucosylceramide + H2O <=> N-acetylneuraminate + GA2 | cytosol | - | WP_023063648.1 | -
(N-Acetylneuraminyl)-D-galactosyl-D-glucosylceramide hydrolase | beta-D-Galactosyl-1,4-beta-D-glucosylceramide + N-acetylneuraminate <=> alpha-N-acetylneuraminosyl-(2->3)-beta-D-galactosyl-(1->4)-beta-D-glucosylceramide(1-) + H2O | cytosol | - | WP_023063648.1 | -
beta-D-Galactosyl-1,4-beta-D-glucosylceramide galactohydrolase | beta-D-Galactosyl-1,4-beta-D-glucosylceramide + H2O <=> D-Galactose + D-glucosyl-N-acylsphingosine | cytosol | - | A1UO_RS22980 or WP_001550695.1 | -
beta-D-Galactosyl-1,4-beta-D-glucosylceramide galactohydrolase | beta-D-Galactosyl-1,4-beta-D-glucosylceramide + H2O <=> beta D-Galactose + D-glucosyl-N-acylsphingosine | cytosol | - | A1UO_RS22980 or WP_001550695.1 | -
Phosphatidate Phosphatase | ceramide 1-phosphate(2-) + H2O => N-acylsphingosine + phosphate | cytosol | 3.1.3.4 | WP_001299673.1 | -
Sphingomyelin Synthase (Homo Sapiens) | N-acylsphingosine + Phosphatidylcholine => diglyceride + sphingomyelin betaine | cytosol | - | WP_000461642.1 | -
Sphingomyelin Phosphodiesterase | H2O + sphingomyelin betaine => choline phosphate(1-) + N-acylsphingosine + H+ | cytosol | 3.1.4.12 | A1UO_RS02360 | -
S-Adenosyl-L-Methionine:Phosphodimethylethanolamine N-Methyltransferase | Phosphodimethylethanolamine + S-Adenosyl-L-methionine <=> S-Adenosyl-L-homocysteine + choline phosphate(1-) | cytosol | 2.1.1.103 | WP_001564208.1 | -
S-Adenosyl-L-Methionine:Methylethanolamine Phosphate N-Methyltransferase | N-methylethanolaminium phosphate(1-) + S-Adenosyl-L-methionine <=> Phosphodimethylethanolamine + S-Adenosyl-L-homocysteine + 2 H+ | cytosol | 2.1.1.103 | WP_001564208.1 | -
Phosphatidate Phosphatase | H2O + sphingosine 1-phosphate(1-) => phosphate + sphingosine(1+) | cytosol | 3.1.3.4 | WP_001299673.1 | -
Sialidase, Cytosol (Neu2) | N-acetylneuraminosyl-D-galactosyl-N-acetyl-D-galactosaminyl-(N-acetylneuraminosyl)-D-galactosyl-D-glucosylceramide dianion + H2O => N-acetylneuraminate + ganglioside GM1 | cytosol | - | WP_023063648.1 | -
Serine C-Palmitoyltransferase | H+ + Palmitoyl-CoA (n-C16:0CoA) + L-serine => (2S)-1-hydroxy-3-oxooctadecan-2-aminium + CO2 + CoA | cytosol | 2.3.1.50 | WP_001550385.1 | -
3-Sn-Phosphatidate Phosphohydrolase Sphingolipid Metabolism | H2O + (2S,3R)-2-azaniumyl-3-hydroxyoctadecyl phosphate => phosphate + sphinganine(1+) | cytosol | 3.1.3.4 | WP_001299673.1 | -